A KEGG organism pathway
Organism: Kaustia mangrovi (Prokaryotes > Bacteria > Alphaproteobacteria > Kaustia) (part 1 of 2)
Derived from the reference map by orthology, which does not show that the pathway is active here.

Reaction sequence 1:
(1) Pyruvate <=> (S)-2-Acetolactate. (S)-2-Acetolactate + CO2 <=> 2 Pyruvate (R00226, EC 2.2.1.6). Catalysed by acetolactate synthase I/II/III large subunit: HW532_02645, HW532_04660, HW532_06545, HW532_09900, HW532_17635, HW532_19600; acetolactate synthase I/III small subunit: ilvN (HW532_04655).
(2) (S)-2-Acetolactate <=> 3-Hydroxy-3-methyl-2-oxobutanoic acid (R05071, EC 1.1.1.86). Catalysed by ketol-acid reductoisomerase: ilvC (HW532_04650).
(3) 3-Hydroxy-3-methyl-2-oxobutanoic acid <=> (R)-2,3-Dihydroxy-3-methylbutanoate. (R)-2,3-Dihydroxy-3-methylbutanoate + NADP+ <=> 3-Hydroxy-3-methyl-2-oxobutanoic acid + NADPH + H+ (R04440, EC 1.1.1.86). Catalysed by ketol-acid reductoisomerase: ilvC.
Alternative to steps 2-3: (S)-2-Acetolactate => (R)-2,3-Dihydroxy-3-methylbutanoate. (R)-2,3-Dihydroxy-3-methylbutanoate + NADP+ <=> (S)-2-Acetolactate + NADPH + H+ (R04439, EC 1.1.1.86). Catalysed by ketol-acid reductoisomerase: ilvC.
(4) (R)-2,3-Dihydroxy-3-methylbutanoate <=> 3-Methyl-2-oxobutanoic acid. (R)-2,3-Dihydroxy-3-methylbutanoate <=> 3-Methyl-2-oxobutanoic acid + H2O (R04441, EC 4.2.1.9). Catalysed by dihydroxy-acid dehydratase: ilvD (HW532_02515), ilvD (HW532_11410).
(5) 3-Methyl-2-oxobutanoic acid <=> L-Valine. L-Valine + 2-Oxoglutarate <=> 3-Methyl-2-oxobutanoic acid + L-Glutamate (R01214, EC 2.6.1.42). Catalysed by branched-chain amino acid aminotransferase: HW532_04840, HW532_14280, HW532_15550, HW532_17140.
(6) New starting compound: 2-Oxobutanoate <=> (S)-2-Aceto-2-hydroxybutanoate. Pyruvate + 2-Oxobutanoate <=> (S)-2-Aceto-2-hydroxybutanoate + CO2 (R08648, EC 2.2.1.6). Catalysed by acetolactate synthase I/II/III large subunit: HW532_02645, HW532_04660, HW532_06545, HW532_09900, HW532_17635, HW532_19600; acetolactate synthase I/III small subunit: ilvN.
(7) (S)-2-Aceto-2-hydroxybutanoate <=> (R)-3-Hydroxy-3-methyl-2-oxopentanoate (R05069, EC 1.1.1.86). Catalysed by ketol-acid reductoisomerase: ilvC.
(8) (R)-3-Hydroxy-3-methyl-2-oxopentanoate <=> (R)-2,3-Dihydroxy-3-methylpentanoate. (R)-2,3-Dihydroxy-3-methylpentanoate + NADP+ <=> (R)-3-Hydroxy-3-methyl-2-oxopentanoate + NADPH + H+ (R05068, EC 1.1.1.86). Catalysed by ketol-acid reductoisomerase: ilvC.
(9) (R)-2,3-Dihydroxy-3-methylpentanoate <=> (S)-3-Methyl-2-oxopentanoic acid. (R)-2,3-Dihydroxy-3-methylpentanoate <=> (S)-3-Methyl-2-oxopentanoic acid + H2O (R05070, EC 4.2.1.9). Catalysed by dihydroxy-acid dehydratase: ilvD.
(10) (S)-3-Methyl-2-oxopentanoic acid <=> L-Isoleucine. L-Isoleucine + 2-Oxoglutarate <=> (S)-3-Methyl-2-oxopentanoic acid + L-Glutamate (R02199, EC 2.6.1.42). Catalysed by branched-chain amino acid aminotransferase: HW532_04840, HW532_14280, HW532_15550, HW532_17140.

Reaction sequence 2:
(1) 5-Phospho-alpha-D-ribose 1-diphosphate <=> 1-(5-Phospho-D-ribosyl)-ATP. 1-(5-Phospho-D-ribosyl)-ATP + Diphosphate <=> ATP + 5-Phospho-alpha-D-ribose 1-diphosphate (R01071, EC 2.4.2.17). Catalysed by ATP phosphoribosyltransferase: HW532_00655; ATP phosphoribosyltransferase regulatory subunit: HW532_00650.
(2) 1-(5-Phospho-D-ribosyl)-ATP <=> Phosphoribosyl-AMP. 1-(5-Phospho-D-ribosyl)-ATP + H2O <=> Phosphoribosyl-AMP + Diphosphate (R04035, EC 3.6.1.31). Catalysed by phosphoribosyl-ATP pyrophosphohydrolase: HW532_12115.
(3) Phosphoribosyl-AMP <=> 5-(5-Phospho-D-ribosylaminoformimino)-1-(5-phosphoribosyl)-imidazole-4-carboxamide. Phosphoribosyl-AMP + H2O <=> 5-(5-Phospho-D-ribosylaminoformimino)-1-(5-phosphoribosyl)-imidazole-4-carboxamide (R04037, EC 3.5.4.19). Catalysed by phosphoribosyl-AMP cyclohydrolase: hisI (HW532_00110).
(4) 5-(5-Phospho-D-ribosylaminoformimino)-1-(5-phosphoribosyl)-imidazole-4-carboxamide <=> N-(5'-Phospho-D-1'-ribulosylformimino)-5-amino-1-(5''-phospho-D-ribosyl)-4-imidazolecarboxamide (R04640, EC 5.3.1.16). Catalysed by phosphoribosylformimino-5-aminoimidazole carboxamide ribotide isomerase: hisA (HW532_12105).
(5) N-(5'-Phospho-D-1'-ribulosylformimino)-5-amino-1-(5''-phospho-D-ribosyl)-4-imidazolecarboxamide <=> D-erythro-1-(Imidazol-4-yl)glycerol 3-phosphate. N-(5'-Phospho-D-1'-ribulosylformimino)-5-amino-1-(5''-phospho-D-ribosyl)-4-imidazolecarboxamide + L-Glutamine <=> D-erythro-1-(Imidazol-4-yl)glycerol 3-phosphate + 1-(5'-Phosphoribosyl)-5-amino-4-imidazolecarboxamide + L-Glutamate (R04558, EC 4.3.2.10). Catalysed by imidazole glycerol-phosphate synthase subunit HisF: hisF (HW532_12110); imidazole glycerol-phosphate synthase subunit HisH: hisH (HW532_12100).
(6) D-erythro-1-(Imidazol-4-yl)glycerol 3-phosphate <=> 3-(Imidazol-4-yl)-2-oxopropyl phosphate. D-erythro-1-(Imidazol-4-yl)glycerol 3-phosphate <=> 3-(Imidazol-4-yl)-2-oxopropyl phosphate + H2O (R03457, EC 4.2.1.19). Catalysed by imidazoleglycerol-phosphate dehydratase: hisB (HW532_12090).
(7) 3-(Imidazol-4-yl)-2-oxopropyl phosphate <=> L-Histidinol phosphate. L-Histidinol phosphate + 2-Oxoglutarate <=> 3-(Imidazol-4-yl)-2-oxopropyl phosphate + L-Glutamate (R03243, EC 2.6.1.9). Catalysed by histidinol-phosphate aminotransferase: HW532_14050, HW532_15200.
(8) L-Histidinol phosphate <=> L-Histidinol. L-Histidinol phosphate + H2O <=> L-Histidinol + Orthophosphate (R03013, EC 3.1.3.15). Catalysed by histidinol-phosphatase: hisN (HW532_05425).
(9) L-Histidinol <=> L-Histidinal. L-Histidinol + NAD+ <=> L-Histidinal + NADH + H+ (R03012, EC 1.1.1.23). Catalysed by histidinol dehydrogenase: hisD (HW532_07365), hisD (HW532_09060).
(10) L-Histidinal <=> L-Histidine. L-Histidinal + H2O + NAD+ <=> L-Histidine + NADH + H+ (R01163, EC 1.1.1.23). Catalysed by histidinol dehydrogenase: hisD.

Reaction sequence 3:
(1) Phosphoenolpyruvate + D-Erythrose 4-phosphate <=> 2-Dehydro-3-deoxy-D-arabino-heptonate 7-phosphate. Phosphoenolpyruvate + D-Erythrose 4-phosphate + H2O <=> 2-Dehydro-3-deoxy-D-arabino-heptonate 7-phosphate + Orthophosphate (R01826, EC 2.5.1.54). Catalysed by 3-deoxy-7-phosphoheptulonate synthase: HW532_20510.
(2) 2-Dehydro-3-deoxy-D-arabino-heptonate 7-phosphate <=> 3-Dehydroquinate. 2-Dehydro-3-deoxy-D-arabino-heptonate 7-phosphate <=> 3-Dehydroquinate + Orthophosphate (R03083, EC 4.2.3.4). Catalysed by 3-dehydroquinate synthase: HW532_06735.
(3) 3-Dehydroquinate <=> 3-Dehydroshikimate. 3-Dehydroquinate <=> 3-Dehydroshikimate + H2O (R03084, EC 4.2.1.10). Catalysed by 3-dehydroquinate dehydratase II: aroQ (HW532_19790).
(4) 3-Dehydroshikimate <=> Shikimate. Shikimate + NADP+ <=> 3-Dehydroshikimate + NADPH + H+ (R02413, EC 1.1.1.25). Catalysed by shikimate dehydrogenase: HW532_12035.
(5) Shikimate <=> Shikimate 3-phosphate. ATP + Shikimate <=> ADP + Shikimate 3-phosphate (R02412, EC 2.7.1.71). Catalysed by shikimate kinase: HW532_06730.
(6) Shikimate 3-phosphate <=> 5-O-(1-Carboxyvinyl)-3-phosphoshikimate. Phosphoenolpyruvate + Shikimate 3-phosphate <=> Orthophosphate + 5-O-(1-Carboxyvinyl)-3-phosphoshikimate (R03460, EC 2.5.1.19). Catalysed by 3-phosphoshikimate 1-carboxyvinyltransferase: aroA (HW532_07560).
(7) 5-O-(1-Carboxyvinyl)-3-phosphoshikimate <=> Chorismate. 5-O-(1-Carboxyvinyl)-3-phosphoshikimate <=> Chorismate + Orthophosphate (R01714, EC 4.2.3.5). Catalysed by chorismate synthase: aroC (HW532_04730).

Reaction sequence 4:
(1) Chorismate <=> Anthranilate. Chorismate + Ammonia <=> Anthranilate + Pyruvate + H2O (R00985, EC 4.1.3.27). Catalysed by anthranilate synthase component I: HW532_01305; anthranilate synthase component II: HW532_01300. Alternatively: Chorismate + L-Glutamine <=> Anthranilate + Pyruvate + L-Glutamate (R00986, EC 4.1.3.27). Catalysed by anthranilate synthase component I: HW532_01305; anthranilate synthase component II: HW532_01300.
(2) Anthranilate <=> N-(5-Phospho-D-ribosyl)anthranilate. N-(5-Phospho-D-ribosyl)anthranilate + Diphosphate <=> Anthranilate + 5-Phospho-alpha-D-ribose 1-diphosphate (R01073, EC 2.4.2.18). Catalysed by anthranilate phosphoribosyltransferase: trpD (HW532_01295).
(3) N-(5-Phospho-D-ribosyl)anthranilate <=> 1-(2-Carboxyphenylamino)-1-deoxy-D-ribulose 5-phosphate (R03509, EC 5.3.1.24). Catalysed by phosphoribosylanthranilate isomerase: HW532_07520.
(4) 1-(2-Carboxyphenylamino)-1-deoxy-D-ribulose 5-phosphate <=> Indoleglycerol phosphate. 1-(2-Carboxyphenylamino)-1-deoxy-D-ribulose 5-phosphate <=> Indoleglycerol phosphate + CO2 + H2O (R03508, EC 4.1.1.48). Catalysed by indole-3-glycerol phosphate synthase: trpC (HW532_01290).
(5) Indoleglycerol phosphate <=> L-Tryptophan. L-Serine + Indoleglycerol phosphate <=> L-Tryptophan + D-Glyceraldehyde 3-phosphate + H2O (R02722, EC 4.2.1.20). Catalysed by tryptophan synthase alpha chain: HW532_07510; tryptophan synthase beta chain: trpB (HW532_07515).

Reaction sequence 5:
(1) L-Aspartate <=> 4-Phospho-L-aspartate. ATP + L-Aspartate <=> ADP + 4-Phospho-L-aspartate (R00480, EC 2.7.2.4). Catalysed by aspartate kinase: HW532_10325.
(2) 4-Phospho-L-aspartate <=> L-Aspartate 4-semialdehyde. L-Aspartate 4-semialdehyde + Orthophosphate + NADP+ <=> 4-Phospho-L-aspartate + NADPH + H+ (R02291, EC 1.2.1.11). Catalysed by aspartate-semialdehyde dehydrogenase: HW532_10525.
(3) L-Aspartate 4-semialdehyde <=> L-Homoserine. L-Homoserine + NAD+ <=> L-Aspartate 4-semialdehyde + NADH + H+ (R01773, EC 1.1.1.3). Catalysed by homoserine dehydrogenase: HW532_03060. Alternatively: L-Homoserine + NADP+ <=> L-Aspartate 4-semialdehyde + NADPH + H+ (R01775, EC 1.1.1.3). Catalysed by homoserine dehydrogenase: HW532_03060.
(4) L-Homoserine <=> O-Phospho-L-homoserine. ATP + L-Homoserine <=> ADP + O-Phospho-L-homoserine (R01771, EC 2.7.1.39). Catalysed by homoserine kinase type II: thrB (HW532_05055).
(5) O-Phospho-L-homoserine <=> L-Threonine. O-Phospho-L-homoserine + H2O <=> L-Threonine + Orthophosphate (R01466, EC 4.2.3.1). Catalysed by threonine synthase: HW532_05095.

Reaction sequence 6:
(1) 3-Methyl-2-oxobutanoic acid + Acetyl-CoA <=> alpha-Isopropylmalate. alpha-Isopropylmalate + CoA <=> Acetyl-CoA + 3-Methyl-2-oxobutanoic acid + H2O (R01213, EC 2.3.3.13). Catalysed by 2-isopropylmalate synthase: leuA (HW532_14525), HW532_17875.
(2) alpha-Isopropylmalate <=> (2R,3S)-3-Isopropylmalate. alpha-Isopropylmalate <=> 2-Isopropylmaleate + H2O (R03968, EC 4.2.1.33). Catalysed by 3-isopropylmalate/(R)-2-methylmalate dehydratase large subunit: leuC (HW532_06270); 3-isopropylmalate/(R)-2-methylmalate dehydratase small subunit: leuD (HW532_06290). Then: (2R,3S)-3-Isopropylmalate <=> 2-Isopropylmaleate + H2O (R04001, EC 4.2.1.33). Catalysed by 3-isopropylmalate/(R)-2-methylmalate dehydratase large subunit: leuC; 3-isopropylmalate/(R)-2-methylmalate dehydratase small subunit: leuD.
(3) (2R,3S)-3-Isopropylmalate => 4-Methyl-2-oxopentanoate. (2R,3S)-3-Isopropylmalate + NAD+ <=> (2S)-2-Isopropyl-3-oxosuccinate + NADH + H+ (R04426, EC 1.1.1.85). Catalysed by 3-isopropylmalate dehydrogenase: leuB (HW532_06295). Then: 4-Methyl-2-oxopentanoate + CO2 <=> (2S)-2-Isopropyl-3-oxosuccinate (R01652). Non-enzymatic.

Reaction sequence 7:
(1) D-Glucose 1-phosphate <=> dTDP-glucose. dTTP + D-Glucose 1-phosphate <=> Diphosphate + dTDP-glucose (R02328, EC 2.7.7.24). Catalysed by glucose-1-phosphate thymidylyltransferase: rfbA (HW532_01470), rfbA (HW532_10775).
(2) dTDP-glucose <=> dTDP-4-oxo-6-deoxy-D-glucose. dTDP-glucose <=> dTDP-4-oxo-6-deoxy-D-glucose + H2O (R06513, EC 4.2.1.46). Catalysed by dTDP-glucose 4,6-dehydratase: rfbB (HW532_01500), rfbB (HW532_10785).
(3) dTDP-4-oxo-6-deoxy-D-glucose <=> dTDP-4-dehydro-beta-L-rhamnose (R06514, EC 5.1.3.13). Catalysed by dTDP-4-dehydrorhamnose 3,5-epimerase: rfbC (HW532_01495), rfbC (HW532_10795).
(4) dTDP-4-dehydro-beta-L-rhamnose <=> dTDP-L-rhamnose. dTDP-L-rhamnose + NADP+ <=> dTDP-4-dehydro-beta-L-rhamnose + NADPH + H+ (R02777, EC 1.1.1.133). Catalysed by dTDP-4-dehydrorhamnose reductase: rfbD (HW532_01465), rfbD (HW532_10780).

Reaction sequence 8:
(1) L-Lysine <=> N6-Hydroxy-L-lysine. L-Lysine + Oxygen + NADPH + H+ <=> N6-Hydroxy-L-lysine + NADP+ + H2O (R00448, EC 1.14.13.59). Catalysed by lysine N6-hydroxylase: HW532_05380.
(2) N6-Hydroxy-L-lysine <=> N6-Acetyl-N6-hydroxy-L-lysine. Acetyl-CoA + N6-Hydroxy-L-lysine <=> CoA + N6-Acetyl-N6-hydroxy-L-lysine (R03168, EC 2.3.1.102). Catalysed by acetyl CoA:N6-hydroxylysine acetyl transferase: HW532_05390.
(3) N6-Acetyl-N6-hydroxy-L-lysine + Citrate <=> N2-Citryl-N6-acetyl-N6-hydroxy-L-lysine. Citrate + N6-Acetyl-N6-hydroxy-L-lysine + ATP <=> N2-Citryl-N6-acetyl-N6-hydroxy-L-lysine + AMP + Diphosphate (R10090, EC 6.3.2.38). Catalysed by N2-citryl-N6-acetyl-N6-hydroxylysine synthase: HW532_05395.
(4) N2-Citryl-N6-acetyl-N6-hydroxy-L-lysine <=> Aerobactin. N2-Citryl-N6-acetyl-N6-hydroxy-L-lysine + N6-Acetyl-N6-hydroxy-L-lysine + ATP <=> Aerobactin + AMP + Diphosphate (R10091, EC 6.3.2.39). Catalysed by aerobactin synthase: HW532_05385.

Reaction sequence 9:
(1) L-Serine <=> O-Acetyl-L-serine. L-Serine + Acetyl-CoA <=> O-Acetyl-L-serine + CoA (R00586, EC 2.3.1.30). Catalysed by serine O-acetyltransferase: cysE (HW532_00070).
(2) O-Acetyl-L-serine + Hydrogen sulfide <=> L-Cysteine. O-Acetyl-L-serine + Hydrogen sulfide <=> L-Cysteine + Acetate (R00897, EC 2.5.1.47). Catalysed by cysteine synthase: HW532_02670.

Reaction sequence 10 (genes listed for only part of it):
(1) L-Glutamate <=> L-Glutamyl-tRNA(Glu). tRNA(Glu) + L-Glutamate + ATP <=> L-Glutamyl-tRNA(Glu) + Diphosphate + AMP (R05578, EC 6.1.1.17). Catalysed by glutamyl-tRNA synthetase: HW532_20250.
(2) L-Glutamyl-tRNA(Glu) <=> (S)-4-Amino-5-oxopentanoate. Reaction R04109. No gene is listed for this step.
(3) (S)-4-Amino-5-oxopentanoate <=> 5-Aminolevulinate. 5-Aminolevulinate <=> (S)-4-Amino-5-oxopentanoate (R02272, EC 5.4.3.8). Catalysed by glutamate-1-semialdehyde 2,1-aminomutase: HW532_07195.
(4) 5-Aminolevulinate <=> Porphobilinogen. 2 5-Aminolevulinate <=> Porphobilinogen + 2 H2O (R00036, EC 4.2.1.24). Catalysed by porphobilinogen synthase: hemB (HW532_20670).
(5) Porphobilinogen <=> Hydroxymethylbilane. 4 Porphobilinogen + H2O <=> Hydroxymethylbilane + 4 Ammonia (R00084, EC 2.5.1.61). Catalysed by hydroxymethylbilane synthase: hemC (HW532_05710).
(6) Hydroxymethylbilane <=> Uroporphyrinogen III. Hydroxymethylbilane <=> Uroporphyrinogen III + H2O (R03165, EC 4.2.1.75). Catalysed by uroporphyrinogen-III synthase: HW532_05715.
(7) Uroporphyrinogen III <=> Coproporphyrinogen III. Uroporphyrinogen III <=> Coproporphyrinogen III + 4 CO2 (R03197, EC 4.1.1.37). Catalysed by uroporphyrinogen decarboxylase: HW532_12020.
(8) Coproporphyrinogen III <=> Protoporphyrinogen IX. Coproporphyrinogen III + Oxygen <=> Protoporphyrinogen IX + 2 CO2 + 2 H2O (R03220, EC 1.3.3.3). Catalysed by coproporphyrinogen III oxidase: hemF (HW532_17325). Alternatively: Coproporphyrinogen III + 2 S-Adenosyl-L-methionine <=> Protoporphyrinogen IX + 2 CO2 + 2 L-Methionine + 2 5'-Deoxyadenosine (R06895, EC 1.3.98.3). Catalysed by oxygen-independent coproporphyrinogen III oxidase: hemN (HW532_08015).
(9) Protoporphyrinogen IX => Protoporphyrin. Protoporphyrinogen IX + 3 Acceptor <=> Protoporphyrin + 3 Reduced acceptor (R12605, EC 1.3.99.-). Catalysed by protoporphyrinogen IX oxidase: hemJ (HW532_12015).
(10) Protoporphyrin <=> Heme. Protoporphyrin + Fe2+ <=> Heme + 2 H+ (R00310, EC 4.98.1.1). Catalysed by protoporphyrin/coproporphyrin ferrochelatase: HW532_05515.

Reaction sequence 11 (genes listed for only part of it):
(1) GTP <=> 2,5-Diamino-6-(5-phospho-D-ribosylamino)pyrimidin-4(3H)-one. GTP + 4 H2O <=> Formate + 2,5-Diamino-6-(5-phospho-D-ribosylamino)pyrimidin-4(3H)-one + 2 Orthophosphate (R00425, EC 3.5.4.25). Catalysed by 3,4-dihydroxy 2-butanone 4-phosphate synthase / GTP cyclohydrolase II: ribB (HW532_04430).
(2) 2,5-Diamino-6-(5-phospho-D-ribosylamino)pyrimidin-4(3H)-one <=> 5-Amino-6-(5'-phosphoribosylamino)uracil. 2,5-Diamino-6-(5-phospho-D-ribosylamino)pyrimidin-4(3H)-one + H2O <=> 5-Amino-6-(5'-phosphoribosylamino)uracil + Ammonia (R03459, EC 3.5.4.26). Catalysed by diaminohydroxyphosphoribosylaminopyrimidine deaminase / 5-amino-6-(5-phosphoribosylamino)uracil reductase: ribD (HW532_20740).
(3) 5-Amino-6-(5'-phosphoribosylamino)uracil <=> 5-Amino-6-(5'-phospho-D-ribitylamino)uracil. 5-Amino-6-(5'-phospho-D-ribitylamino)uracil + NADP+ <=> 5-Amino-6-(5'-phosphoribosylamino)uracil + NADPH + H+ (R03458, EC 1.1.1.193). Catalysed by diaminohydroxyphosphoribosylaminopyrimidine deaminase / 5-amino-6-(5-phosphoribosylamino)uracil reductase: ribD.
(4) 5-Amino-6-(5'-phospho-D-ribitylamino)uracil <=> 5-Amino-6-(1-D-ribitylamino)uracil. Reaction R07280. No gene is listed for this step.
(5) New starting compound: D-Ribulose 5-phosphate <=> L-3,4-Dihydroxybutan-2-one 4-phosphate. D-Ribulose 5-phosphate <=> L-3,4-Dihydroxybutan-2-one 4-phosphate + Formate (R07281, EC 4.1.99.12). Catalysed by 3,4-dihydroxy 2-butanone 4-phosphate synthase / GTP cyclohydrolase II: ribB.
(6) 5-Amino-6-(1-D-ribitylamino)uracil + L-3,4-Dihydroxybutan-2-one 4-phosphate <=> 6,7-Dimethyl-8-(D-ribityl)lumazine. 5-Amino-6-(1-D-ribitylamino)uracil + L-3,4-Dihydroxybutan-2-one 4-phosphate <=> 6,7-Dimethyl-8-(D-ribityl)lumazine + 2 H2O + Orthophosphate (R04457, EC 2.5.1.78). Catalysed by 6,7-dimethyl-8-ribityllumazine synthase: HW532_20750.
(7) 6,7-Dimethyl-8-(D-ribityl)lumazine <=> Riboflavin. 2 6,7-Dimethyl-8-(D-ribityl)lumazine <=> Riboflavin + 5-Amino-6-(1-D-ribitylamino)uracil (R00066, EC 2.5.1.9). Catalysed by riboflavin synthase: HW532_20745.
(8) Riboflavin <=> FMN. ATP + Riboflavin <=> ADP + FMN (R00549, EC 2.7.1.26). Catalysed by riboflavin kinase / FMN adenylyltransferase: HW532_05190.
(9) FMN <=> FAD. ATP + FMN <=> Diphosphate + FAD (R00161, EC 2.7.7.2). Catalysed by riboflavin kinase / FMN adenylyltransferase: HW532_05190.

Reaction sequence 12 (genes listed for only part of it):
(1) L-Aspartate <=> 4-Phospho-L-aspartate. Reaction R00480 (HW532_10325), as in step 1 of reaction sequence 5.
(2) 4-Phospho-L-aspartate <=> L-Aspartate 4-semialdehyde. Reaction R02291 (HW532_10525), as in step 2 of reaction sequence 5.
(3) L-Aspartate 4-semialdehyde <=> (2S,4S)-4-Hydroxy-2,3,4,5-tetrahydrodipicolinate. L-Aspartate 4-semialdehyde + Pyruvate <=> (2S,4S)-4-Hydroxy-2,3,4,5-tetrahydrodipicolinate + H2O (R10147, EC 4.3.3.7). Catalysed by 4-hydroxy-tetrahydrodipicolinate synthase: HW532_03145, HW532_06660, HW532_13310, dapA (HW532_16400).
(4) (2S,4S)-4-Hydroxy-2,3,4,5-tetrahydrodipicolinate <=> 2,3,4,5-Tetrahydrodipicolinate. 2,3,4,5-Tetrahydrodipicolinate + NAD+ + H2O <=> (2S,4S)-4-Hydroxy-2,3,4,5-tetrahydrodipicolinate + NADH + H+ (R04198, EC 1.17.1.8). Catalysed by 4-hydroxy-tetrahydrodipicolinate reductase: HW532_13135. Alternatively: 2,3,4,5-Tetrahydrodipicolinate + NADP+ + H2O <=> (2S,4S)-4-Hydroxy-2,3,4,5-tetrahydrodipicolinate + NADPH + H+ (R04199, EC 1.17.1.8). Catalysed by 4-hydroxy-tetrahydrodipicolinate reductase: HW532_13135.
(5) 2,3,4,5-Tetrahydrodipicolinate <=> LL-2,6-Diaminoheptanedioate. Reaction R07613. No gene is listed for this step.
(6) LL-2,6-Diaminoheptanedioate <=> meso-2,6-Diaminoheptanedioate (R02735, EC 5.1.1.7). Catalysed by diaminopimelate epimerase: HW532_06230.
(7) meso-2,6-Diaminoheptanedioate <=> L-Lysine. meso-2,6-Diaminoheptanedioate <=> L-Lysine + CO2 (R00451, EC 4.1.1.20). Catalysed by diaminopimelate decarboxylase: lysA (HW532_06150).

Reaction sequence 13 (genes listed for only part of it):
(1) L-Glutamyl-tRNA(Glu) <=> (S)-4-Amino-5-oxopentanoate. Reaction R04109. No gene is listed for this step.
(2) (S)-4-Amino-5-oxopentanoate <=> 5-Aminolevulinate. Reaction R02272 (HW532_07195), as in step 3 of reaction sequence 10.
(3) 5-Aminolevulinate <=> Porphobilinogen. Reaction R00036 (hemB), as in step 4 of reaction sequence 10.
(4) Porphobilinogen <=> Hydroxymethylbilane. Reaction R00084 (hemC), as in step 5 of reaction sequence 10.
(5) Hydroxymethylbilane <=> Uroporphyrinogen III. Reaction R03165 (HW532_05715), as in step 6 of reaction sequence 10.
(6) Uroporphyrinogen III <=> Precorrin 2. 2 S-Adenosyl-L-methionine + Uroporphyrinogen III <=> 2 S-Adenosyl-L-homocysteine + Precorrin 2 (R03194, EC 2.1.1.107). Catalysed by uroporphyrin-III C-methyltransferase / precorrin-2 dehydrogenase / sirohydrochlorin ferrochelatase: HW532_21335; uroporphyrin-III C-methyltransferase: cobA (HW532_17725), HW532_21330.
(7) Precorrin 2 <=> Sirohydrochlorin. Precorrin 2 + NAD+ <=> Sirohydrochlorin + NADH + H+ (R03947, EC 1.3.1.76). Catalysed by uroporphyrin-III C-methyltransferase / precorrin-2 dehydrogenase / sirohydrochlorin ferrochelatase: HW532_21335.
(8) Sirohydrochlorin <=> Siroheme. Siroheme + 2 H+ <=> Fe2+ + Sirohydrochlorin (R02864, EC 4.99.1.4). Catalysed by uroporphyrin-III C-methyltransferase / precorrin-2 dehydrogenase / sirohydrochlorin ferrochelatase: HW532_21335.

Reaction sequence 14 (genes listed for only part of it):
(1) D-Glyceraldehyde 3-phosphate + Pyruvate <=> 1-Deoxy-D-xylulose 5-phosphate. Pyruvate + D-Glyceraldehyde 3-phosphate <=> 1-Deoxy-D-xylulose 5-phosphate + CO2 (R05636, EC 2.2.1.7). Catalysed by 1-deoxy-D-xylulose-5-phosphate synthase: dxs (HW532_17970).
(2) 1-Deoxy-D-xylulose 5-phosphate <=> 2-C-Methyl-D-erythritol 4-phosphate. 2-C-Methyl-D-erythritol 4-phosphate + NADP+ <=> 1-Deoxy-D-xylulose 5-phosphate + NADPH + H+ (R05688, EC 1.1.1.267). Catalysed by 1-deoxy-D-xylulose-5-phosphate reductoisomerase: HW532_01230.
(3) 2-C-Methyl-D-erythritol 4-phosphate <=> 4-(Cytidine 5'-diphospho)-2-C-methyl-D-erythritol. Reaction R05633. No gene is listed for this step.
(4) 4-(Cytidine 5'-diphospho)-2-C-methyl-D-erythritol <=> 2-Phospho-4-(cytidine 5'-diphospho)-2-C-methyl-D-erythritol. 4-(Cytidine 5'-diphospho)-2-C-methyl-D-erythritol + ATP <=> 2-Phospho-4-(cytidine 5'-diphospho)-2-C-methyl-D-erythritol + ADP (R05634, EC 2.7.1.148). Catalysed by 4-diphosphocytidyl-2-C-methyl-D-erythritol kinase: HW532_04895.
(5) 2-Phospho-4-(cytidine 5'-diphospho)-2-C-methyl-D-erythritol <=> 2-C-Methyl-D-erythritol 2,4-cyclodiphosphate. Reaction R05637. No gene is listed for this step.
(6) 2-C-Methyl-D-erythritol 2,4-cyclodiphosphate <=> 1-Hydroxy-2-methyl-2-butenyl 4-diphosphate. 2-C-Methyl-D-erythritol 2,4-cyclodiphosphate + 2 Reduced ferredoxin <=> 1-Hydroxy-2-methyl-2-butenyl 4-diphosphate + H2O + 2 Oxidized ferredoxin (R08689, EC 1.17.7.1). Catalysed by (E)-4-hydroxy-3-methylbut-2-enyl-diphosphate synthase: ispG (HW532_10675). Alternatively: 1-Hydroxy-2-methyl-2-butenyl 4-diphosphate + H2O + Oxidized flavodoxin <=> 2-C-Methyl-D-erythritol 2,4-cyclodiphosphate + Reduced flavodoxin (R10859, EC 1.17.7.3). Catalysed by (E)-4-hydroxy-3-methylbut-2-enyl-diphosphate synthase: ispG.
(7) 1-Hydroxy-2-methyl-2-butenyl 4-diphosphate <=> Isopentenyl diphosphate. 1-Hydroxy-2-methyl-2-butenyl 4-diphosphate + 2 Reduced ferredoxin + 2 H+ <=> Isopentenyl diphosphate + 2 Oxidized ferredoxin + H2O (R05884, EC 1.17.7.4). Catalysed by 4-hydroxy-3-methylbut-2-en-1-yl diphosphate reductase: ispH (HW532_05050).
(8) Isopentenyl diphosphate <=> Dimethylallyl diphosphate. Reaction R01123. No gene is listed for this step.

Reaction sequence 15 (genes listed for only part of it):
(1) Acetyl-CoA + Oxaloacetate <=> Citrate. Citrate + CoA <=> Acetyl-CoA + H2O + Oxaloacetate (R00351, EC 2.3.3.1). Catalysed by citrate synthase: gltA (HW532_01260), HW532_03875, HW532_03880, HW532_09160.
(2) Citrate <=> cis-Aconitate. Citrate <=> cis-Aconitate + H2O (R01325, EC 4.2.1.3). Catalysed by aconitate hydratase A / 2-methylisocitrate dehydratase: acnA (HW532_06165).
(3) cis-Aconitate <=> Isocitrate. Isocitrate <=> cis-Aconitate + H2O (R01900, EC 4.2.1.3). Catalysed by aconitate hydratase A / 2-methylisocitrate dehydratase: acnA.
(4) Isocitrate <=> Glyoxylate. Reaction R00479. No gene is listed for this step.
(5) Acetyl-CoA + Glyoxylate <=> (S)-Malate. (S)-Malate + CoA <=> Acetyl-CoA + H2O + Glyoxylate (R00472, EC 2.3.3.9). Catalysed by malate synthase: aceB (HW532_01910).
(6) (S)-Malate <=> Oxaloacetate. (S)-Malate + NAD+ <=> Oxaloacetate + NADH + H+ (R00342, EC 1.1.1.37). Catalysed by malate dehydrogenase: mdh (HW532_07720).

Reaction sequence 16 (genes listed for only part of it):
(1) Chorismate <=> 4-Hydroxybenzoate. Reaction R01302. No gene is listed for this step.
(2) 4-Hydroxybenzoate + all-trans-Polyprenyl diphosphate <=> 4-Hydroxy-3-polyprenylbenzoate. all-trans-Polyprenyl diphosphate + 4-Hydroxybenzoate <=> 4-Hydroxy-3-polyprenylbenzoate + Diphosphate (R05000, EC 2.5.1.39). Catalysed by 4-hydroxybenzoate polyprenyltransferase: HW532_05170.
(3) 4-Hydroxy-3-polyprenylbenzoate <=> 2-Polyprenylphenol. Reaction R04985. No gene is listed for this step.
(4) 2-Polyprenylphenol <=> 2-Polyprenyl-6-hydroxyphenol. Reaction R08768. No gene is listed for this step.
(5) 2-Polyprenyl-6-hydroxyphenol <=> 2-Polyprenyl-6-methoxyphenol. 2-Polyprenyl-6-hydroxyphenol + S-Adenosyl-L-methionine <=> 2-Polyprenyl-6-methoxyphenol + S-Adenosyl-L-homocysteine (R08769, EC 2.1.1.222). Catalysed by 2-polyprenyl-6-hydroxyphenyl methylase / 3-demethylubiquinone-9 3-methyltransferase: ubiG (HW532_10330).
(6) 2-Polyprenyl-6-methoxyphenol <=> 2-Methoxy-6-all-trans-polyprenyl-1,4-benzoquinol. 2-Polyprenyl-6-methoxyphenol + Oxygen <=> 2-Methoxy-6-all-trans-polyprenyl-1,4-benzoquinol + H2O (R12658, EC 1.14.13.-). Catalysed by 2-octaprenyl-6-methoxyphenol hydroxylase: HW532_00845, HW532_11910.
(7) 2-Methoxy-6-all-trans-polyprenyl-1,4-benzoquinol <=> 5-Methoxy-2-methyl-3-(all-trans-polyprenyl)benzene-1,4-diol. S-Adenosyl-L-methionine + 2-Methoxy-6-all-trans-polyprenyl-1,4-benzoquinol <=> S-Adenosyl-L-homocysteine + 5-Methoxy-2-methyl-3-(all-trans-polyprenyl)benzene-1,4-diol (R09737, EC 2.1.1.201). Catalysed by demethylmenaquinone methyltransferase / 2-methoxy-6-polyprenyl-1,4-benzoquinol methylase: ubiE (HW532_12175).
(8) 5-Methoxy-2-methyl-3-(all-trans-polyprenyl)benzene-1,4-diol <=> 3-Demethylubiquinol. Reaction R12067. No gene is listed for this step.
(9) 3-Demethylubiquinol <=> Ubiquinol. S-Adenosyl-L-methionine + 3-Demethylubiquinol <=> S-Adenosyl-L-homocysteine + Ubiquinol (R12657, EC 2.1.1.64). Catalysed by 2-polyprenyl-6-hydroxyphenyl methylase / 3-demethylubiquinone-9 3-methyltransferase: ubiG.

Reaction sequence 17 (genes listed for only part of it):
(1) Ammonia <=> L-Glutamine. ATP + L-Glutamate + Ammonia <=> ADP + Orthophosphate + L-Glutamine (R00253, EC 6.3.1.2). Catalysed by glutamine synthetase: HW532_06480, HW532_06960, HW532_07385, HW532_07390, HW532_09555, HW532_18250, glnA (HW532_20035).
(2) L-Glutamine <=> Carbamoyl phosphate. 2 ATP + L-Glutamine + HCO3- + H2O <=> 2 ADP + Orthophosphate + L-Glutamate + Carbamoyl phosphate (R00575, EC 6.3.5.5). Catalysed by carbamoyl-phosphate synthase large subunit: carB (HW532_06790); carbamoyl-phosphate synthase small subunit: carA (HW532_00670).
(3) Carbamoyl phosphate <=> L-Citrulline. Carbamoyl phosphate + L-Ornithine <=> Orthophosphate + L-Citrulline (R01398, EC 2.1.3.3). Catalysed by ornithine carbamoyltransferase: argF (HW532_12600), argF (HW532_13260).
(4) L-Citrulline <=> N-(L-Arginino)succinate. ATP + L-Citrulline + L-Aspartate <=> AMP + Diphosphate + N-(L-Arginino)succinate (R01954, EC 6.3.4.5). Catalysed by argininosuccinate synthase: HW532_05885.
(5) N-(L-Arginino)succinate <=> L-Arginine. N-(L-Arginino)succinate <=> Fumarate + L-Arginine (R01086, EC 4.3.2.1). Catalysed by argininosuccinate lyase: argH (HW532_06140), argH (HW532_15965).
(6) L-Arginine <=> CO2 + Ammonia. Reaction R13308. No gene is listed for this step.

Reaction sequence 18 (genes listed for only part of it):
(1) L-Valine <=> 3-Methyl-2-oxobutanoic acid. Reaction R01214 (HW532_04840, HW532_14280, HW532_15550, HW532_17140), as in step 5 of reaction sequence 1.
(2) 3-Methyl-2-oxobutanoic acid <=> 2-Dehydropantoate. 5,10-Methylenetetrahydrofolate + 3-Methyl-2-oxobutanoic acid + H2O <=> Tetrahydrofolate + 2-Dehydropantoate (R01226, EC 2.1.2.11). Catalysed by 3-methyl-2-oxobutanoate hydroxymethyltransferase: panB (HW532_19385).
(3) 2-Dehydropantoate <=> (R)-Pantoate. (R)-Pantoate + NADP+ <=> 2-Dehydropantoate + NADPH + H+ (R02472, EC 1.1.1.169). Catalysed by 2-dehydropantoate 2-reductase: HW532_12900.
(4) New starting compound: L-Aspartate <=> beta-Alanine. Reaction R00489. No gene is listed for this step.
(5) (R)-Pantoate + beta-Alanine <=> Pantothenate. Reaction R02473. No gene is listed for this step.

Reaction sequence 19 (genes listed for only part of it):
(1) Dimethylallyl diphosphate + Isopentenyl diphosphate <=> Geranyl diphosphate. Dimethylallyl diphosphate + Isopentenyl diphosphate <=> Diphosphate + Geranyl diphosphate (R01658, EC 2.5.1.1). Catalysed by farnesyl diphosphate synthase: HW532_10855.
(2) Geranyl diphosphate + Isopentenyl diphosphate <=> trans,trans-Farnesyl diphosphate. Geranyl diphosphate + Isopentenyl diphosphate <=> Diphosphate + trans,trans-Farnesyl diphosphate (R02003, EC 2.5.1.10). Catalysed by farnesyl diphosphate synthase: HW532_10855.
(3) trans,trans-Farnesyl diphosphate + Isopentenyl diphosphate <=> Geranylgeranyl diphosphate. Reaction R02061. No gene is listed for this step.

Further reactions:
Geranylgeranyl diphosphate <=> Prephytoene diphosphate. 2 Geranylgeranyl diphosphate <=> Diphosphate + Prephytoene diphosphate (R02065, EC 2.5.1.32). Catalysed by 15-cis-phytoene synthase: HW532_02370.
Prephytoene diphosphate <=> 15-cis-Phytoene. Prephytoene diphosphate <=> Diphosphate + 15-cis-Phytoene (R04218, EC 2.5.1.32). Catalysed by 15-cis-phytoene synthase: HW532_02370.
Acetyl-CoA <=> Acetoacetyl-CoA. 2 Acetyl-CoA <=> CoA + Acetoacetyl-CoA (R00238, EC 2.3.1.9). Catalysed by acetyl-CoA C-acetyltransferase: HW532_01085, HW532_01955, HW532_05955, HW532_06520, HW532_08105, HW532_10590.
Acetoacetyl-CoA + Acetyl-CoA <=> (S)-3-Hydroxy-3-methylglutaryl-CoA. (S)-3-Hydroxy-3-methylglutaryl-CoA + CoA <=> Acetyl-CoA + H2O + Acetoacetyl-CoA (R01978, EC 2.3.3.10). Catalysed by hydroxymethylglutaryl-CoA synthase: HW532_10595.
(S)-3-Hydroxy-3-methylglutaryl-CoA <=> (R)-Mevalonate. (R)-Mevalonate + CoA + 2 NAD+ <=> (S)-3-Hydroxy-3-methylglutaryl-CoA + 2 NADH + 2 H+ (R02081, EC 1.1.1.88). Catalysed by hydroxymethylglutaryl-CoA reductase: HW532_19340.
(5S,6S)-6-Amino-5-hydroxycyclohexa-1,3-diene-1-carboxylate <=> (1R,6S)-6-Amino-5-oxocyclohex-2-ene-1-carboxylate (R09707, EC 5.3.3.17). Catalysed by trans-2,3-dihydro-3-hydroxyanthranilate isomerase: HW532_04635.
5-Methylphenazine-1-carboxylate <=> Pyocyanine. 5-Methylphenazine-1-carboxylate + NADH + Oxygen <=> Pyocyanine + NAD+ + CO2 + H2O (R11346, EC 1.14.13.218). Catalysed by 5-methylphenazine-1-carboxylate 1-monooxygenase: HW532_11120.
2-Phosphoglycolate <=> Glycolate. 2-Phosphoglycolate + H2O <=> Glycolate + Orthophosphate (R01334, EC 3.1.3.18). Catalysed by phosphoglycolate phosphatase: HW532_00150, HW532_00600, gph (HW532_20345).
Glycolate + Oxygen <=> Glyoxylate + Hydrogen peroxide (R00475, EC 1.1.3.15). Catalysed by glycolate dehydrogenase FAD-linked subunit: HW532_01930; glycolate dehydrogenase FAD-binding subunit: glcE (HW532_01925); glycolate dehydrogenase iron-sulfur subunit: glcF (HW532_01915).
Glyoxylate + L-Glutamate <=> 2-Oxoglutarate + Glycine. Glycine + 2-Oxoglutarate <=> Glyoxylate + L-Glutamate (R00372, EC 2.6.1.44). Catalysed by alanine-glyoxylate transaminase / serine-glyoxylate transaminase / serine-pyruvate transaminase: HW532_11035, HW532_13575.
Glycine <=> L-Serine. 5,10-Methylenetetrahydrofolate + Glycine + H2O <=> Tetrahydrofolate + L-Serine (R00945, EC 2.1.2.1). Catalysed by glycine hydroxymethyltransferase: HW532_20730.
L-Serine + Glyoxylate <=> Hydroxypyruvate + Glycine (R00588, EC 2.6.1.45). Catalysed by alanine-glyoxylate transaminase / serine-glyoxylate transaminase / serine-pyruvate transaminase: HW532_11035, HW532_13575.
Hydroxypyruvate <=> D-Glycerate. D-Glycerate + NAD+ <=> Hydroxypyruvate + NADH + H+ (R01388, EC 1.1.1.26, 1.1.1.81). Catalysed by glyoxylate reductase: HW532_12540; glyoxylate/hydroxypyruvate reductase: HW532_14870, HW532_16135, HW532_16470.
Hydroxypyruvate <=> D-Glycerate. D-Glycerate + NADP+ <=> Hydroxypyruvate + NADPH + H+ (R01392, EC 1.1.1.79, 1.1.1.81). Catalysed by glyoxylate/hydroxypyruvate reductase: HW532_14870, HW532_16135, HW532_16470.
Glycine <=> Ammonia. Glycine + Tetrahydrofolate + NAD+ <=> 5,10-Methylenetetrahydrofolate + Ammonia + CO2 + NADH + H+ (R01221, EC 1.4.1.27). Catalysed by glycine cleavage system P protein (glycine dehydrogenase) subunit 1: gcvPA (HW532_05035); glycine cleavage system P protein (glycine dehydrogenase) subunit 2: gcvPB (HW532_05030); dihydrolipoyl dehydrogenase: lpdA (HW532_01885), HW532_07695; glycine cleavage system T protein (aminomethyltransferase): gcvT (HW532_05045); glycine cleavage system H protein: gcvH (HW532_05040).
Demethylmenaquinol <=> Menaquinol. Demethylmenaquinol + S-Adenosyl-L-methionine <=> Menaquinol + S-Adenosyl-L-homocysteine (R09736, EC 2.1.1.163). Catalysed by demethylmenaquinone methyltransferase / 2-methoxy-6-polyprenyl-1,4-benzoquinol methylase: ubiE.
D-Fructose 6-phosphate <=> D-Mannose 6-phosphate. D-Mannose 6-phosphate <=> D-Fructose 6-phosphate (R00772, EC 5.3.1.8). Catalysed by mannose-1-phosphate guanylyltransferase / mannose-6-phosphate isomerase: HW532_10790, HW532_12560, HW532_13895.
D-Mannose 6-phosphate <=> D-Mannose 1-phosphate (R01818, EC 5.4.2.8). Catalysed by phosphomannomutase / phosphoglucomutase: HW532_03855.
D-Mannose 1-phosphate <=> GDP-mannose. GTP + D-Mannose 1-phosphate <=> Diphosphate + GDP-mannose (R00885, EC 2.7.7.13). Catalysed by mannose-1-phosphate guanylyltransferase / mannose-6-phosphate isomerase: HW532_10790, HW532_12560, HW532_13895.
Glycine <=> 5-Aminolevulinate. Succinyl-CoA + Glycine <=> 5-Aminolevulinate + CoA + CO2 (R00830, EC 2.3.1.37). Catalysed by 5-aminolevulinate synthase: hemA (HW532_20725).
Anthranilate <=> Anthraniloyl-CoA. ATP + Anthranilate + CoA <=> AMP + Diphosphate + Anthraniloyl-CoA (R00982, EC 6.2.1.32). Catalysed by 2-aminobenzoate-CoA ligase: HW532_11095.
Anthraniloyl-CoA <=> 2-Methylquinolin-4-ol. Anthraniloyl-CoA + 2 Malonyl-CoA <=> 2-Methylquinolin-4-ol + 3 CO2 + 3 CoA (R12049, EC 2.3.1.-). Catalysed by acyl carrier protein: HW532_06815, HW532_16955, HW532_19510.
Indoleglycerol phosphate <=> Indole. Indoleglycerol phosphate <=> Indole + D-Glyceraldehyde 3-phosphate (R02340, EC 4.2.1.20). Catalysed by tryptophan synthase alpha chain: HW532_07510; tryptophan synthase beta chain: trpB.
L-Methionine <=> S-Adenosyl-L-methionine. Orthophosphate + Diphosphate + S-Adenosyl-L-methionine <=> ATP + L-Methionine + H2O (R00177, EC 2.5.1.6). Catalysed by S-adenosylmethionine synthetase: HW532_12455, HW532_17815.
Prephenate <=> Phenylpyruvate. Prephenate <=> Phenylpyruvate + H2O + CO2 (R01373, EC 4.2.1.51). Catalysed by prephenate dehydratase: HW532_14830.
Phenylpyruvate <=> L-Phenylalanine. L-Phenylalanine + 2-Oxoglutarate <=> Phenylpyruvate + L-Glutamate (R00694, EC 2.6.1.1, 2.6.1.9). Catalysed by aspartate aminotransferase: HW532_01045, HW532_14100; histidinol-phosphate aminotransferase: HW532_14050, HW532_15200.
L-Arogenate <=> L-Tyrosine. L-Arogenate + NAD+ <=> L-Tyrosine + CO2 + NADH + H+ (R00732, EC 1.3.1.43). Catalysed by cyclohexadieny/prephenate dehydrogenase: HW532_15205.
L-Arogenate <=> L-Phenylalanine. L-Arogenate <=> L-Phenylalanine + H2O + CO2 (R00691, EC 4.2.1.51). Catalysed by prephenate dehydratase: HW532_14830.
L-Glutamate + L-Cysteine => gamma-L-Glutamyl-L-cysteine. ATP + L-Glutamate + L-Cysteine <=> ADP + Orthophosphate + gamma-L-Glutamyl-L-cysteine (R00894, EC 6.3.2.2). Catalysed by glutamate---cysteine ligase: HW532_05165.
trans,trans-Farnesyl diphosphate <=> di-trans,poly-cis-Undecaprenyl diphosphate. trans,trans-Farnesyl diphosphate + 8 Isopentenyl diphosphate <=> di-trans,poly-cis-Undecaprenyl diphosphate + 8 Diphosphate (R06447, EC 2.5.1.31). Catalysed by undecaprenyl diphosphate synthase: HW532_01220.
trans,trans-Farnesyl diphosphate <=> all-trans-Octaprenyl diphosphate. trans,trans-Farnesyl diphosphate + 5 Isopentenyl diphosphate <=> all-trans-Octaprenyl diphosphate + 5 Diphosphate (R09248, EC 2.5.1.90). Catalysed by octaprenyl-diphosphate synthase: HW532_04885.
Acyl-carrier protein + Malonyl-CoA <=> Malonyl-[acyl-carrier protein]. Malonyl-CoA + Acyl-carrier protein <=> CoA + Malonyl-[acyl-carrier protein] (R01626, EC 2.3.1.39). Catalysed by [acyl-carrier-protein] S-malonyltransferase: fabD (HW532_19500).

Name of this pathway: Biosynthesis of secondary metabolites - Kaustia mangrovi
KEGG pathway kmn01110
Class: Pathway map
